One subsystem of output (mishakula-group/BioEMMA_article), a genome-scale metabolic model of an organism or community that the file does not name: 9 reactions and 4 genes.

1. ATP:L-glutamate 5-phosphotransferase, EC 2.7.2.11
   ATP + L-Glutamate <=> ADP + L-Glutamyl 5-phosphate  (cytosol)
   Genes: BJKHBEAE_03772

2. L-glutamate-5-semialdehyde:NADP+ 5-oxidoreductase (phosphorylating), EC 1.2.1.41
   H+ + NADPH + L-Glutamyl 5-phosphate => Phosphate + NADP + L-Glutamate5-semialdehyde  (cytosol)
   Genes: BJKHBEAE_03771

3. L-glutamate 5-semialdehyde dehydratase (spontaneous)
   L-Glutamate5-semialdehyde => H2O + H+ + 1-Pyrroline-5-carboxylate  (cytosol)

4. L-Proline:NAD+ 5-oxidoreductase, EC 1.5.1.2
   2 H+ + NADH + 1-Pyrroline-5-carboxylate => NAD + L-Proline  (cytosol)
   Genes: BJKHBEAE_02453

5. proline oxidase, EC 1.5.5.2
   L-Proline + Ubiquinone-8 => H+ + 1-Pyrroline-5-carboxylate + Ubiquinol-8  (cytosol)
   Genes: BJKHBEAE_02453 or BJKHBEAE_03611

6. L-Proline:NADP+ 5-oxidoreductase, EC 1.5.1.2
   2 H+ + NADPH + 1-Pyrroline-5-carboxylate => NADP + L-Proline  (cytosol)
   Genes: BJKHBEAE_02453

7. trans-4-Hydroxy-L-proline:NAD+ 5-oxidoreductase, EC 1.5.1.2
   NAD + trans-4-Hydroxy-L-proline => 2 H+ + NADH + 3-Hydroxy-L-1-pyrroline-5-carboxylate  (cytosol)
   Genes: BJKHBEAE_02453

8. trans-4-Hydroxy-L-proline:NADP+ 5-oxidoreductase, EC 1.5.1.2
   NADP + trans-4-Hydroxy-L-proline => 2 H+ + NADPH + 3-Hydroxy-L-1-pyrroline-5-carboxylate  (cytosol)
   Genes: BJKHBEAE_02453

9. (S)-4-Amino-5-oxopentanoate:NADP+ 5-oxidoreductase, EC 1.2.1.41
   NADPH + L-Glutamyl 1-phosphate => Phosphate + NADP + L-Glutamate1-semialdehyde  (cytosol)
   Genes: BJKHBEAE_03771

Subsystem: L-proline biosynthesis I